Path2Models BMID000000141990: Dioxin degradation
Organism: Rhodococcus erythropolis (strain PR4 / NBRC 100887)
8 reactions and 36 genes.
The model assigns no subsystems; reactions are grouped by the KEGG pathway of their KEGG reaction, so a group may be only a fragment of its pathway. Arrows are two-way because the pipeline did not curate directions.

- H(+) + (3E)-2-oxohex-3-enedioate ⇌ CO(2) + 2-Hydroxy-2,4-pentadienoate in the intracellular. 4-Oxalocrotonate carboxy-lyase (EC 4.1.1.77), encoded by RER_04710 or RER_59340 or MetaCyc_GHDE_481_MONOMER or MetaCyc_GHDE_6006_MONOMER.
- H2O + 2-Hydroxy-2,4-pentadienoate ⇌ 4-hydroxy-2-oxopentanoate in the intracellular. R02601 (EC 4.2.1.-, 4.2.1.80), encoded by RER_57560 or MetaCyc_GHDE_756_MONOMER or MetaCyc_GHDE_5828_MONOMER.
- pyruvate + acetaldehyde ⇌ 4-hydroxy-2-oxopentanoate in the intracellular. 4-hydroxy-2-oxopentanoate pyruvate-lyase (acetaldehyde-forming) (EC 4.1.3.39), encoded by RER_07410 or RER_57580 or MetaCyc_GHDE_758_MONOMER or MetaCyc_GHDE_5830_MONOMER.
- H(+) + NADH(2-) + acetyl-CoA(4-) ⇌ CoA + acetaldehyde + NAD(+) in the intracellular. acetaldehyde:NAD+ oxidoreductase (CoA-acetylating) (EC 1.2.1.10), encoded by RER_07400 or RER_57570 or MetaCyc_GHDE_6362_MONOMER or MetaCyc_GHDE_532_MONOMER or MetaCyc_GHDE_785_MONOMER or MetaCyc_GHDE_805_MONOMER or MetaCyc_GHDE_849_MONOMER or MetaCyc_GHDE_852_MONOMER or MetaCyc_GHDE_862_MONOMER or MetaCyc_GHDE_1120_MONOMER or MetaCyc_GHDE_1198_MONOMER or MetaCyc_GHDE_1843_MONOMER or MetaCyc_GHDE_3423_MONOMER or MetaCyc_GHDE_4476_MONOMER or MetaCyc_GHDE_4733_MONOMER or MetaCyc_GHDE_5001_MONOMER or MetaCyc_GHDE_5285_MONOMER or MetaCyc_GHDE_5297_MONOMER or MetaCyc_GHDE_5584_MONOMER or MetaCyc_GHDE_5627_MONOMER or MetaCyc_GHDE_5637_MONOMER or MetaCyc_GHDE_5801_MONOMER or MetaCyc_GHDE_757_MONOMER or MetaCyc_GHDE_5829_MONOMER.
- H(+) + NADH(2-) + biphenyl + dioxygen ⇌ (1S,2R)-3-phenylcyclohexa-3,5-diene-1,2-diol + NAD(+) in the intracellular. biphenyl,NADH2:oxygen oxidoreductase (2,3-hydroxylating) (EC 1.14.12.18), encoded by pREL1_0284.
- H(+) + biphenyl + dioxygen + NADPH ⇌ (1S,2R)-3-phenylcyclohexa-3,5-diene-1,2-diol + NADP(+) in the intracellular. biphenyl,NADH:oxygen oxidoreductase (2,3-hydroxylating) (EC 1.14.12.18), encoded by pREL1_0284.
- H(+) + dioxygen + NADPH + 4-chlorobiphenyl ⇌ NADP(+) + (1S,2R)-3-(4-chlorophenyl)cyclohexa-3,5-diene-1,2-diol in the intracellular. R05262 (EC 1.14.12.18), encoded by pREL1_0284.
- H(+) + NADH(2-) + dioxygen + 4-chlorobiphenyl ⇌ (1S,2R)-3-(4-chlorophenyl)cyclohexa-3,5-diene-1,2-diol + NAD(+) in the intracellular. biphenyl,NADH:oxygen oxidoreductase (2,3-hydroxylating) (EC 1.14.12.18), encoded by pREL1_0284.